A KEGG organism pathway
Organism: Micromonospora endophytica (Prokaryotes > Bacteria > Actinomycetota > Micromonospora)
Projected from a reference pathway through KEGG orthologs, so not all of it need apply to this organism.
Only part of this genome's gene assignments is listed here.

## Reaction sequence 1 (genes listed for only part of it)
1. Catechol => 2-Hydroxymuconate semialdehyde. Reaction R00816.
2. 2-Hydroxymuconate semialdehyde => 2-Hydroxymuconate. 2-Hydroxymuconate semialdehyde + NAD+ + H2O <=> 2-Hydroxymuconate + NADH + H+ (R02762, EC 1.2.1.85). Catalysed by aminomuconate-semialdehyde/2-hydroxymuconate-6-semialdehyde dehydrogenase: Jiend_41000.
3. 2-Hydroxymuconate => gamma-Oxalocrotonate. Reaction R03966.
4. gamma-Oxalocrotonate => 2-Hydroxy-2,4-pentadienoate. gamma-Oxalocrotonate <=> 2-Hydroxy-2,4-pentadienoate + CO2 (R02602, EC 4.1.1.77). Catalysed by 2-oxo-3-hexenedioate decarboxylase: Jiend_41040.
* Alternative to steps 2-4: 2-Hydroxymuconate semialdehyde => 2-Hydroxy-2,4-pentadienoate. 2-Hydroxy-2,4-pentadienoate + Formate <=> 2-Hydroxymuconate semialdehyde + H2O (R02604, EC 3.7.1.9). Catalysed by 2-hydroxymuconate-semialdehyde hydrolase: Jiend_52580.
5. 2-Hydroxy-2,4-pentadienoate => 4-Hydroxy-2-oxopentanoate. 2-Hydroxy-2,4-pentadienoate + H2O <=> 4-Hydroxy-2-oxopentanoate (R02601, EC 4.2.1.80). Catalysed by 2-keto-4-pentenoate hydratase: mhpD_1 (Jiend_06550), mhpD_2 (Jiend_41010).
6. 4-Hydroxy-2-oxopentanoate => Pyruvate + Acetaldehyde. Acetaldehyde + Pyruvate <=> 4-Hydroxy-2-oxopentanoate (R00750, EC 4.1.3.39). Catalysed by 4-hydroxy 2-oxovalerate aldolase: mhpE (Jiend_06570), Jiend_41030.
7. Acetaldehyde => Acetyl-CoA. Acetaldehyde + CoA + NAD+ <=> Acetyl-CoA + NADH + H+ (R00228, EC 1.2.1.10). Catalysed by acetaldehyde dehydrogenase: mhpF (Jiend_06560), Jiend_41020.
8. New starting compound: 4-Methylcatechol => 2-Hydroxy-5-methyl-cis,cis-muconic semialdehyde. Reaction R05295.
9. 2-Hydroxy-5-methyl-cis,cis-muconic semialdehyde => 2-Hydroxy-5-methyl-cis,cis-muconate. 2-Hydroxy-5-methyl-cis,cis-muconic semialdehyde + NAD+ + H2O <=> 2-Hydroxy-5-methyl-cis,cis-muconate + NADH + H+ (R05353, EC 1.2.1.85). Catalysed by aminomuconate-semialdehyde/2-hydroxymuconate-6-semialdehyde dehydrogenase: Jiend_41000.
10. 2-Hydroxy-5-methyl-cis,cis-muconate => 2-Oxo-5-methyl-cis-muconate. Reaction R05389.
11. 2-Oxo-5-methyl-cis-muconate => 2-Hydroxy-cis-hex-2,4-dienoate. 2-Oxo-5-methyl-cis-muconate <=> 2-Hydroxy-cis-hex-2,4-dienoate + CO2 (R05374, EC 4.1.1.77). Catalysed by 2-oxo-3-hexenedioate decarboxylase: Jiend_41040.
* Alternative to steps 9-11: 2-Hydroxy-5-methyl-cis,cis-muconic semialdehyde => 2-Hydroxy-cis-hex-2,4-dienoate. 2-Hydroxy-5-methyl-cis,cis-muconic semialdehyde + H2O <=> Formate + 2-Hydroxy-cis-hex-2,4-dienoate (R05865, EC 3.7.1.9). Catalysed by 2-hydroxymuconate-semialdehyde hydrolase: Jiend_52580.
12. 2-Hydroxy-cis-hex-2,4-dienoate => 4-Hydroxy-2-oxohexanoic acid. Reaction R05864.
13. 4-Hydroxy-2-oxohexanoic acid => Pyruvate + Propanal. Reaction R05298.
14. Propanal => Propanoyl-CoA. Reaction R09097.

## Reaction sequence 2 (genes listed for only part of it)
1. trans-Cinnamate => cis-3-(3-Carboxyethenyl)-3,5-cyclohexadiene-1,2-diol. trans-Cinnamate + Oxygen + NADH + H+ <=> cis-3-(3-Carboxyethenyl)-3,5-cyclohexadiene-1,2-diol + NAD+ (R06783, EC 1.14.12.19). Catalysed by 3-phenylpropionate/trans-cinnamate dioxygenase ferredoxin component: Jiend_47560.
2. cis-3-(3-Carboxyethenyl)-3,5-cyclohexadiene-1,2-diol => trans-2,3-Dihydroxycinnamate. Reaction R06785.
3. From the substrate of step 1: trans-Cinnamate => trans-3-Hydroxycinnamate. Reaction R06781.
4. trans-3-Hydroxycinnamate => trans-2,3-Dihydroxycinnamate. Reaction R06787.
5. trans-2,3-Dihydroxycinnamate => 2-Hydroxy-6-ketononatrienedioate. trans-2,3-Dihydroxycinnamate + Oxygen <=> 2-Hydroxy-6-ketononatrienedioate (R06788, EC 1.13.11.16). Catalysed by 2,3-dihydroxyphenylpropionate 1,2-dioxygenase: mhpB (Jiend_06580).
6. 2-Hydroxy-6-ketononatrienedioate => 2-Hydroxy-2,4-pentadienoate. 2-Hydroxy-6-ketononatrienedioate + H2O <=> 2-Hydroxy-2,4-pentadienoate + Fumarate (R06789, EC 3.7.1.14). Catalysed by 2-hydroxy-6-oxonona-2,4-dienedioate hydrolase: Jiend_06590.
7. 2-Hydroxy-2,4-pentadienoate => 4-Hydroxy-2-oxopentanoate. Reaction R02601 (mhpD_1, mhpD_2), as in step 5 of reaction sequence 1.
8. 4-Hydroxy-2-oxopentanoate => Acetaldehyde. Reaction R00750 (mhpE, Jiend_41030), as in step 6 of reaction sequence 1.
9. Acetaldehyde => Acetyl-CoA. Reaction R00228 (mhpF, Jiend_41020), as in step 7 of reaction sequence 1.

## Further reactions
* 4-Methylbenzyl alcohol => p-Tolualdehyde. 4-Methylbenzyl alcohol + NAD+ <=> p-Tolualdehyde + NADH + H+ (R05282, EC 1.1.1.90). Catalysed by aryl-alcohol dehydrogenase: Jiend_04060.
* 2-Methylbenzyl alcohol => 2-Methylbenzaldehyde. 2-Methylbenzyl alcohol + NAD+ <=> 2-Methylbenzaldehyde + NADH + H+ (R05348, EC 1.1.1.90). Catalysed by aryl-alcohol dehydrogenase: Jiend_04060.
* 3-Methylbenzyl alcohol => 3-Methylbenzaldehyde. 3-Methylbenzyl alcohol + NAD+ <=> 3-Methylbenzaldehyde + NADH + H+ (R05347, EC 1.1.1.90). Catalysed by aryl-alcohol dehydrogenase: Jiend_04060.
* 2-Oxo-2,3-dihydrofuran-5-acetate => 3-Oxoadipate. 2-Oxo-2,3-dihydrofuran-5-acetate + H2O <=> 3-Oxoadipate (R02991, EC 3.1.1.24). Catalysed by 3-oxoadipate enol-lactonase: Jiend_34260, pcaD (Jiend_58680).
* Benzyl alcohol => Benzaldehyde. Benzyl alcohol + NAD+ <=> Benzaldehyde + NADH + H+ (R01763, EC 1.1.1.90). Catalysed by aryl-alcohol dehydrogenase: Jiend_04060.
* Succinate + 2-Hydroxy-2,4-pentadienoate => 2-Hydroxy-6-oxonona-2,4-diene-1,9-dioate. 2-Hydroxy-2,4-pentadienoate + Succinate <=> 2-Hydroxy-6-oxonona-2,4-diene-1,9-dioate + H2O (R02603, EC 3.7.1.14). Catalysed by 2-hydroxy-6-oxonona-2,4-dienedioate hydrolase: Jiend_06590.
* 3,4-Dihydroxybenzoate => 3-Carboxy-cis,cis-muconate. 3,4-Dihydroxybenzoate + Oxygen <=> 3-Carboxy-cis,cis-muconate (R01631, EC 1.13.11.3). Catalysed by protocatechuate 3,4-dioxygenase, alpha subunit: pcaG (Jiend_58660); protocatechuate 3,4-dioxygenase, beta subunit: pcaH (Jiend_58650).
* 3-Carboxy-cis,cis-muconate => 2-Carboxy-2,5-dihydro-5-oxofuran-2-acetate. 2-Carboxy-2,5-dihydro-5-oxofuran-2-acetate <=> 3-Carboxy-cis,cis-muconate (R03307, EC 5.5.1.2). Catalysed by 3-carboxy-cis,cis-muconate cycloisomerase: Jiend_58670.
* 2-Carboxy-2,5-dihydro-5-oxofuran-2-acetate => 2-Oxo-2,3-dihydrofuran-5-acetate. 2-Carboxy-2,5-dihydro-5-oxofuran-2-acetate <=> 2-Oxo-2,3-dihydrofuran-5-acetate + CO2 (R03470, EC 4.1.1.44). Catalysed by 4-carboxymuconolactone decarboxylase: pcaC (Jiend_58690).
* 4-Hydroxybenzoate => 3,4-Dihydroxybenzoate. 4-Hydroxybenzoate + Oxygen + NADPH + H+ <=> 3,4-Dihydroxybenzoate + NADP+ + H2O (R01298, EC 1.14.13.2). Catalysed by p-hydroxybenzoate 3-monooxygenase: pobA (Jiend_58620).
* Phenol => 4-Hydroxybenzoate. 4-Hydroxybenzoate <=> Phenol + CO2 (R01238, EC 4.1.1.61). Catalysed by flavin prenyltransferase: ubiX (Jiend_25130).
* 2-Hydroxy-6-oxoocta-2,4,7-trienoate => Acrylic acid + 2-Hydroxy-2,4-pentadienoate. 2-Hydroxy-6-oxoocta-2,4,7-trienoate + H2O <=> 2-Hydroxy-2,4-pentadienoate + Acrylic acid (R05362, EC 3.7.1.9). Catalysed by 2-hydroxymuconate-semialdehyde hydrolase: Jiend_52580.
* 3-(2,3-Dihydroxyphenyl)propanoate => 2-Hydroxy-6-oxonona-2,4-diene-1,9-dioate. 3-(2,3-Dihydroxyphenyl)propanoate + Oxygen <=> 2-Hydroxy-6-oxonona-2,4-diene-1,9-dioate (R04376, EC 1.13.11.16). Catalysed by 2,3-dihydroxyphenylpropionate 1,2-dioxygenase: mhpB.
* Phenylpropanoate => cis-3-(Carboxy-ethyl)-3,5-cyclo-hexadiene-1,2-diol. Phenylpropanoate + Oxygen + NADH + H+ <=> cis-3-(Carboxy-ethyl)-3,5-cyclo-hexadiene-1,2-diol + NAD+ (R06782, EC 1.14.12.19). Catalysed by 3-phenylpropionate/trans-cinnamate dioxygenase ferredoxin component: Jiend_47560.
* 1-Hydroxymethylnaphthalene => 1-Naphthaldehyde. 1-Hydroxymethylnaphthalene + NAD+ <=> 1-Naphthaldehyde + NADH + H+ (R06917, EC 1.1.1.1). Catalysed by alcohol dehydrogenase, propanol-preferring: Jiend_09350.
* (2-Naphthyl)methanol => 2-Naphthaldehyde. (2-Naphthyl)methanol + NAD+ <=> 2-Naphthaldehyde + NADH + H+ (R06927, EC 1.1.1.1). Catalysed by alcohol dehydrogenase, propanol-preferring: Jiend_09350.

This pathway is Degradation of aromatic compounds - Micromonospora endophytica.
KEGG pathway meno01220
Class: Pathway map
